A KEGG organism pathway
Organism: Acinetobacter baumannii TYTH-1 (Prokaryotes > Bacteria > other Gammaproteobacteria > Acinetobacter)
Derived from the reference map by orthology, which does not show that the pathway is active here.

Reactions:
2-Fluorobenzoate => 2-Fluorocyclohexadiene-cis,cis-1,2-diol-1-carboxylate. 2-Fluorobenzoate + NADH + H+ + Oxygen <=> 2-Fluorocyclohexadiene-cis,cis-1,2-diol-1-carboxylate + NAD+ (R08100, EC 1.14.12.10). Catalysed by benzoate/toluate 1,2-dioxygenase subunit alpha: M3Q_1571; benzoate/toluate 1,2-dioxygenase subunit beta: M3Q_1570; benzoate/toluate 1,2-dioxygenase reductase component: M3Q_1569.
2-Fluorobenzoate => 6-Fluorocyclohexadiene-cis,cis-1,2-diol-1-carboxylate. 2-Fluorobenzoate + NADH + H+ + Oxygen <=> 6-Fluorocyclohexadiene-cis,cis-1,2-diol-1-carboxylate + NAD+ (R08101, EC 1.14.12.10). Catalysed by benzoate/toluate 1,2-dioxygenase subunit alpha: M3Q_1571; benzoate/toluate 1,2-dioxygenase subunit beta: M3Q_1570; benzoate/toluate 1,2-dioxygenase reductase component: M3Q_1569.
3-Fluorocatechol => 2-Fluoro-cis,cis-muconate. 3-Fluorocatechol + Oxygen <=> 2-Fluoro-cis,cis-muconate (R08114, EC 1.13.11.1). Catalysed by catechol 1,2-dioxygenase: M3Q_2306.
4-Fluorocatechol => 3-Fluoro-cis,cis-muconate. 4-Fluorocatechol + Oxygen <=> 3-Fluoro-cis,cis-muconate (R08115, EC 1.13.11.1). Catalysed by catechol 1,2-dioxygenase: M3Q_2306.
3-Fluoro-cis,cis-muconate <=> 4-Fluoromuconolactone (R08116, EC 5.5.1.1). Catalysed by muconate cycloisomerase: M3Q_2304.
3-Fluorobenzoate => 3-Fluorocyclohexadiene-cis,cis-1,2-diol-1-carboxylate. 3-Fluorobenzoate + NADH + Oxygen + H+ <=> 3-Fluorocyclohexadiene-cis,cis-1,2-diol-1-carboxylate + NAD+ (R08108, EC 1.14.12.10). Catalysed by benzoate/toluate 1,2-dioxygenase subunit alpha: M3Q_1571; benzoate/toluate 1,2-dioxygenase subunit beta: M3Q_1570; benzoate/toluate 1,2-dioxygenase reductase component: M3Q_1569.
3-Fluorocyclohexadiene-cis,cis-1,2-diol-1-carboxylate => 3-Fluorocatechol. 3-Fluorocyclohexadiene-cis,cis-1,2-diol-1-carboxylate + NAD+ <=> 3-Fluorocatechol + NADH + CO2 + H+ (R08111, EC 1.3.1.25). Catalysed by dihydroxycyclohexadiene carboxylate dehydrogenase: M3Q_1568.
3-Fluorobenzoate => 5-Fluorocyclohexadiene-cis,cis-1,2-diol-1-carboxylate. 3-Fluorobenzoate + NADH + H+ + Oxygen <=> 5-Fluorocyclohexadiene-cis,cis-1,2-diol-1-carboxylate + NAD+ (R08109, EC 1.14.12.10). Catalysed by benzoate/toluate 1,2-dioxygenase subunit alpha: M3Q_1571; benzoate/toluate 1,2-dioxygenase subunit beta: M3Q_1570; benzoate/toluate 1,2-dioxygenase reductase component: M3Q_1569.
5-Fluorocyclohexadiene-cis,cis-1,2-diol-1-carboxylate => 4-Fluorocatechol. 5-Fluorocyclohexadiene-cis,cis-1,2-diol-1-carboxylate + NAD+ <=> 4-Fluorocatechol + NADH + CO2 + H+ (R08112, EC 1.3.1.25). Catalysed by dihydroxycyclohexadiene carboxylate dehydrogenase: M3Q_1568.
4-Fluorobenzoate => 4-Fluorocyclohexadiene-cis,cis-1,2-diol-1-carboxylate. 4-Fluorobenzoate + NADH + H+ + Oxygen <=> 4-Fluorocyclohexadiene-cis,cis-1,2-diol-1-carboxylate + NAD+ (R08110, EC 1.14.12.10). Catalysed by benzoate/toluate 1,2-dioxygenase subunit alpha: M3Q_1571; benzoate/toluate 1,2-dioxygenase subunit beta: M3Q_1570; benzoate/toluate 1,2-dioxygenase reductase component: M3Q_1569.
4-Fluorocyclohexadiene-cis,cis-1,2-diol-1-carboxylate => 4-Fluorocatechol. 4-Fluorocyclohexadiene-cis,cis-1,2-diol-1-carboxylate + NAD+ <=> 4-Fluorocatechol + NADH + CO2 + H+ (R08113, EC 1.3.1.25). Catalysed by dihydroxycyclohexadiene carboxylate dehydrogenase: M3Q_1568.

The pathway described above: Fluorobenzoate degradation - Acinetobacter baumannii TYTH-1
KEGG pathway abh00364
Class: Metabolism > Xenobiotics biodegradation and metabolism
